Glycolysis/gluconeogenesis in Mus musculus
Subsystem of Astrocyte with PAP GSMM (SchroederLabWSU/ecMMU1868-TPS), a genome-scale metabolic model of Mus musculus. It holds 151 reactions and 78 genes.

1. Alcohol dehydrogenase (ethanol), EC 1.1.1.1, 1.1.1.71
   Ethanol + NAD+ + 0.0905245 prot_E0CXV3 -> Acetaldehyde + H+ + NADH  (cytoplasm)
   Genes: Adh1

2. Aldehyde dehydrogenase (acetaldehyde, NAD), EC 1.2.1.3, 1.2.1.5
   Acetaldehyde + H2O + NAD+ + 1.4112 prot_B7ZN13 -> Acetate + 2 H+ + NADH  (cytoplasm)
   Genes: Aldh3a1

3. Acetyl-CoA synthetase, EC 6.2.1.1
   Acetate + ATP + CoA + 1.95501 prot_Q8K3J7 -> Acetyl Coenzyme A + AMP + Diphosphate  (cytoplasm)
   Genes: Aacs

4. Acetyl-CoA synthetase, EC 6.2.1.1
   Acetate + ATP + CoA + 0.00233082 prot_Q8C141 -> Acetyl Coenzyme A + AMP + Diphosphate  (cytoplasm)
   Genes: Acss2

5. Aldehyde dehydrogenase (acetaldehyde, NAD), EC 1.2.1.3, 1.2.1.5
   Acetaldehyde + H2O + NAD+ + 3.24983 prot_Q3UIA4 -> Acetate + 2 H+ + NADH  (cytoplasm)
   Genes: Aldh1a3

6. Aldehyde dehydrogenase (acetaldehyde, NAD), EC 1.2.1.3, 1.2.1.5
   Acetaldehyde + H2O + NAD+ + 0.81152 prot_Q9CZS1 -> Acetate + 2 H+ + NADH  (cytoplasm)
   Genes: Aldh1b1

7. Aldehyde dehydrogenase (acetaldehyde, NAD), EC 1.2.1.3, 1.2.1.5
   Acetaldehyde + H2O + NAD+ + 0.190045 prot_E9Q1G1 -> Acetate + 2 H+ + NADH  (cytoplasm)
   Genes: Aldh7a1

8. Aldehyde dehydrogenase (acetaldehyde, NAD), EC 1.2.1.3, 1.2.1.5
   Acetaldehyde + H2O + NAD+ + 3.27697 prot_Q62148 -> Acetate + 2 H+ + NADH  (cytoplasm)
   Genes: Aldh1a2

9. Aldehyde dehydrogenase (acetaldehyde, NAD), EC 1.2.1.3, 1.2.1.5
   Acetaldehyde + H2O + NAD+ + 5.12172 prot_B1ATI0 -> Acetate + 2 H+ + NADH  (cytoplasm)
   Genes: Aldh3a2

10. Aldehyde dehydrogenase (acetaldehyde, NAD), EC 1.2.1.3, 1.2.1.5
   Acetaldehyde + H2O + NAD+ + 0.630674 prot_A0A087WS45 -> Acetate + 2 H+ + NADH  (cytoplasm)
   Genes: Aldh3b3

11. Aldehyde dehydrogenase (acetaldehyde, NAD), EC 1.2.1.3, 1.2.1.5
   Acetaldehyde + H2O + NAD+ + 0.747081 prot_E9Q3E1 -> Acetate + 2 H+ + NADH  (cytoplasm)
   Genes: Aldh3b2

12. Aldehyde dehydrogenase (acetaldehyde, NAD), EC 1.2.1.3, 1.2.1.5
   Acetaldehyde + H2O + NAD+ + 1.78915 prot_Q3TX25 -> Acetate + 2 H+ + NADH  (cytoplasm)
   Genes: Aldh3b1

13. Aldehyde dehydrogenase (acetaldehyde, NAD), EC 1.2.1.3, 1.2.1.5
   Acetaldehyde + H2O + NAD+ + 0.76802 prot_P24549 -> Acetate + 2 H+ + NADH  (cytoplasm)
   Genes: Aldh1a1

14. Aldehyde dehydrogenase (acetaldehyde, NAD), EC 1.2.1.3, 1.2.1.5
   Acetaldehyde + H2O + NAD+ + 0.754836 prot_A7VL18 -> Acetate + 2 H+ + NADH  (cytoplasm)
   Genes: Aldh9a1

15. Aldehyde dehydrogenase (acetaldehyde, NADP), EC 1.2.1.-, 1.2.1.4, 1.2.1.5
   Acetaldehyde + H2O + NADP+ + 0.754836 prot_A7VL18 -> Acetate + 2 H+ + NADPH  (cytoplasm)
   Genes: Aldh9a1

16. Aldehyde dehydrogenase (acetaldehyde, NADP), EC 1.2.1.-, 1.2.1.4, 1.2.1.5
   Acetaldehyde + H2O + NADP+ + 1.78915 prot_Q3TX25 -> Acetate + 2 H+ + NADPH  (cytoplasm)
   Genes: Aldh3b1

17. Aldehyde dehydrogenase (acetaldehyde, NADP), EC 1.2.1.-, 1.2.1.4, 1.2.1.5
   Acetaldehyde + H2O + NADP+ + 1.5937 prot_B7ZN13 -> Acetate + 2 H+ + NADPH  (cytoplasm)
   Genes: Aldh3a1

18. Aldehyde dehydrogenase (acetaldehyde, NADP), EC 1.2.1.-, 1.2.1.4, 1.2.1.5
   Acetaldehyde + H2O + NADP+ + 3.27697 prot_Q62148 -> Acetate + 2 H+ + NADPH  (cytoplasm)
   Genes: Aldh1a2

19. Aldehyde dehydrogenase (acetaldehyde, NADP), EC 1.2.1.-, 1.2.1.4, 1.2.1.5
   Acetaldehyde + H2O + NADP+ + 0.573932 prot_A0A087WS45 -> Acetate + 2 H+ + NADPH  (cytoplasm)
   Genes: Aldh3b3

20. Aldehyde dehydrogenase (acetaldehyde, NADP), EC 1.2.1.-, 1.2.1.4, 1.2.1.5
   Acetaldehyde + H2O + NADP+ + 0.747081 prot_E9Q3E1 -> Acetate + 2 H+ + NADPH  (cytoplasm)
   Genes: Aldh3b2

21. Aldehyde dehydrogenase (acetaldehyde, NADP), EC 1.2.1.-, 1.2.1.4, 1.2.1.5
   Acetaldehyde + H2O + NADP+ + 5.32754 prot_B1ATI0 -> Acetate + 2 H+ + NADPH  (cytoplasm)
   Genes: Aldh3a2

22. Aldehyde dehydrogenase (acetaldehyde, NADP), EC 1.2.1.-, 1.2.1.4, 1.2.1.5
   Acetaldehyde + H2O + NADP+ + 0.81152 prot_Q9CZS1 -> Acetate + 2 H+ + NADPH  (cytoplasm)
   Genes: Aldh1b1

23. Alcohol dehydrogenase (ethanol), EC 1.1.1.1, 1.1.1.71
   Ethanol + NAD+ + 29.922 prot_A0A087WS19 -> Acetaldehyde + H+ + NADH  (cytoplasm)
   Genes: Adhfe1

24. Alcohol dehydrogenase (ethanol), EC 1.1.1.1, 1.1.1.71
   Ethanol + NAD+ + 0.106876 prot_Q496S1 -> Acetaldehyde + H+ + NADH  (cytoplasm)
   Genes: Adh4

25. Alcohol dehydrogenase (ethanol), EC 1.1.1.1, 1.1.1.71
   Ethanol + NAD+ + 1.28027 prot_A0A1D5RMB0 -> Acetaldehyde + H+ + NADH  (cytoplasm)
   Genes: Adh6b

26. Alcohol dehydrogenase (ethanol), EC 1.1.1.1, 1.1.1.71
   Ethanol + NAD+ + 30.2633 prot_A0A494BB38 -> Acetaldehyde + H+ + NADH  (cytoplasm)
   Genes: Ptgr3

27. Alcohol dehydrogenase (ethanol), EC 1.1.1.1, 1.1.1.71
   Ethanol + NAD+ + 3.54257 prot_A0A0G2JDX2 -> Acetaldehyde + H+ + NADH  (cytoplasm)
   Genes: Adh5

28. Alcohol dehydrogenase (ethanol), EC 1.1.1.1, 1.1.1.71
   Ethanol + NAD+ + 0.0515736 prot_Q3UMM7 -> Acetaldehyde + H+ + NADH  (cytoplasm)
   Genes: Adh7

29. Alcohol dehydrogenase (ethanol, NADP), EC 1.1.1.1, 1.1.1.184, 1.1.1.2, 1.1.1.21, 1.1.1.71
   Ethanol + NADP+ + 0.121081 prot_Q3UJW9 -> Acetaldehyde + H+ + NADPH  (cytoplasm)
   Genes: Akr1a1

30. Aldehyde dehydrogenase  acetylaldehyde  NAD   mitochondrial, EC 1.2.1.3, 1.2.1.5
   Acetaldehyde [mitochondrion] + H2O [mitochondrion] + NAD+ [mitochondrion] + 0.81152 prot_Q9CZS1 [cytoplasm] -> Acetate [mitochondrion] + 2 H+ [mitochondrion] + NADH [mitochondrion]
   Genes: Aldh1b1

31. Acetyl CoA synthetase, EC 6.2.1.1
   Acetate [mitochondrion] + ATP [mitochondrion] + CoA [mitochondrion] + 0.00220606 prot_Q3TZ45 [cytoplasm] -> Acetyl Coenzyme A [mitochondrion] + AMP [mitochondrion] + Diphosphate [mitochondrion]
   Genes: Acss1

32. Aldehyde dehydrogenase  acetylaldehyde  NAD   mitochondrial, EC 1.2.1.3, 1.2.1.5
   Acetaldehyde [mitochondrion] + H2O [mitochondrion] + NAD+ [mitochondrion] + 0.223668 prot_A0A0G2JF60 [cytoplasm] -> Acetate [mitochondrion] + 2 H+ [mitochondrion] + NADH [mitochondrion]
   Genes: Aldh2

33. Catalase A, peroxisomal (ethanol), EC 1.11.1.6
   Ethanol [peroxisome] + Hydrogen Peroxide [peroxisome] + 0.00030617 prot_P24270 [cytoplasm] -> Acetaldehyde [peroxisome] + 2 H2O [peroxisome]
   Genes: Cat

34. Ethanol monooxygenase
   Ethanol + H+ + NADPH + Oxygen + 0.113145 prot_A0A1B0GSV7 -> Acetaldehyde + 2 H2O + NADP+  (cytoplasm)
   Genes: Cyp2e1

35. Glycerol-3-phosphate dehydrogenase (FAD), mitochondrial, EC 1.1.99.5
   FAD [mitochondrion] + Glycerol 3-Phosphate [cytoplasm] + 0.690941 prot_A2AQR0 [cytoplasm] -> Dihydroxyacetone Phosphate [cytoplasm] + FADH2 [mitochondrion]
   Genes: Gpd2

36. Fructose-bisphosphate aldolase (reversible), EC 4.1.2.13
   Dihydroxyacetone Phosphate + Glyceraldehyde 3-Phosphate + 6266.67 prot_A6ZI44 -> D-Fructose 1,6-Bisphosphate  (cytoplasm)
   Genes: Aldoa

37. Fructose-bisphosphate aldolase, EC 4.1.2.13
   D-Fructose 1,6-Bisphosphate + 0.209939 prot_A6ZI44 -> Dihydroxyacetone Phosphate + Glyceraldehyde 3-Phosphate  (cytoplasm)
   Genes: Aldoa

38. Fructose-bisphosphate aldolase (reversible), EC 4.1.2.13
   Dihydroxyacetone Phosphate + Glyceraldehyde 3-Phosphate + 5471.53 prot_P05063 -> D-Fructose 1,6-Bisphosphate  (cytoplasm)
   Genes: Aldoc

39. Fructose-bisphosphate aldolase, EC 4.1.2.13
   D-Fructose 1,6-Bisphosphate + 0.183301 prot_P05063 -> Dihydroxyacetone Phosphate + Glyceraldehyde 3-Phosphate  (cytoplasm)
   Genes: Aldoc

40. Fructose-bisphosphate aldolase (reversible), EC 4.1.2.13
   Dihydroxyacetone Phosphate + Glyceraldehyde 3-Phosphate + 5489.03 prot_Q3TJ66 -> D-Fructose 1,6-Bisphosphate  (cytoplasm)
   Genes: Aldob

41. Fructose-bisphosphate aldolase, EC 4.1.2.13
   D-Fructose 1,6-Bisphosphate + 0.183887 prot_Q3TJ66 -> Dihydroxyacetone Phosphate + Glyceraldehyde 3-Phosphate  (cytoplasm)
   Genes: Aldob

42. Triose-phosphate isomerase, EC 5.3.1.1
   Dihydroxyacetone Phosphate + 0.011626 prot_H7BXC3 -> Glyceraldehyde 3-Phosphate  (cytoplasm)
   Genes: Tpi1

43. Glyceraldehyde-3-phosphate dehydrogenase, EC 1.2.1.12, 1.2.1.59
   Glyceraldehyde 3-Phosphate + NAD+ + Orthophosphate + 0.0458844 prot_A0A0A0MQF6 -> 3-Phospho-D-Glyceroyl Phosphate + H+ + NADH  (cytoplasm)
   Genes: Gapdh

44. Acylphosphatase, EC 3.6.1.7
   3-Phospho-D-Glyceroyl Phosphate + H2O + 8.25522 prot_Q14BN8 -> 3-Phospho-D-Glycerate + H+ + Orthophosphate  (cytoplasm)
   Genes: Rwdd2a

45. Phosphoglycerate kinase, EC 2.7.2.3
   3-Phospho-D-Glycerate + ATP + 0.00282913 prot_B0LAA9 -> 3-Phospho-D-Glyceroyl Phosphate + ADP  (cytoplasm)
   Genes: Pgk1

46. Acylphosphatase, EC 3.6.1.7
   3-Phospho-D-Glyceroyl Phosphate + H2O + 0.0282004 prot_P56375 -> 3-Phospho-D-Glycerate + H+ + Orthophosphate  (cytoplasm)
   Genes: Acyp2

47. Phosphoglycerate kinase, EC 2.7.2.3
   3-Phospho-D-Glycerate + ATP + 5.51478 prot_A0A0A6YX61 -> 3-Phospho-D-Glyceroyl Phosphate + ADP  (cytoplasm)
   Genes: Mia3

48. Acylphosphatase, EC 3.6.1.7
   3-Phospho-D-Glyceroyl Phosphate + H2O + 0.0411776 prot_E9QJT5 -> 3-Phospho-D-Glycerate + H+ + Orthophosphate  (cytoplasm)
   Genes: Acyp1

49. Phosphoglycerate kinase, EC 2.7.2.3
   3-Phospho-D-Glycerate + ATP + 0.014957 prot_P09041 -> 3-Phospho-D-Glyceroyl Phosphate + ADP  (cytoplasm)
   Genes: Pgk2

50. Diphosphoglyceromutase, EC 5.4.2.4
   3-Phospho-D-Glyceroyl Phosphate + 0.00260226 prot_P15327 -> 2,3-Bisphosphonato-D-Glycerate + H+  (cytoplasm)
   Genes: Bpgm

51. Diphosphoglyceromutase (reversible), EC 5.4.2.4
   2,3-Bisphosphonato-D-Glycerate + H+ + 0.00260226 prot_P15327 -> 3-Phospho-D-Glyceroyl Phosphate  (cytoplasm)
   Genes: Bpgm

52. Diphosphoglyceromutase, EC 5.4.2.4
   3-Phospho-D-Glyceroyl Phosphate + 0.715036 prot_Q6NWV5 -> 2,3-Bisphosphonato-D-Glycerate + H+  (cytoplasm)
   Genes: Pgam1

53. Diphosphoglyceromutase (reversible), EC 5.4.2.4
   2,3-Bisphosphonato-D-Glycerate + H+ + 0.382393 prot_Q6NWV5 -> 3-Phospho-D-Glyceroyl Phosphate  (cytoplasm)
   Genes: Pgam1

54. Diphosphoglyceromutase, EC 5.4.2.4
   3-Phospho-D-Glyceroyl Phosphate + 0.00250234 prot_Q5NCI4 -> 2,3-Bisphosphonato-D-Glycerate + H+  (cytoplasm)
   Genes: Pgam2

55. Diphosphoglyceromutase (reversible), EC 5.4.2.4
   2,3-Bisphosphonato-D-Glycerate + H+ + 0.00250234 prot_Q5NCI4 -> 3-Phospho-D-Glyceroyl Phosphate  (cytoplasm)
   Genes: Pgam2

56. Glyceraldehyde-3-phosphate dehydrogenase (reversible), EC 1.2.1.12, 1.2.1.59
   3-Phospho-D-Glyceroyl Phosphate + H+ + NADH + 0.145962 prot_A0A0A0MQF6 -> Glyceraldehyde 3-Phosphate + NAD+ + Orthophosphate  (cytoplasm)
   Genes: Gapdh

57. Glyceraldehyde-3-phosphate dehydrogenase, EC 1.2.1.12, 1.2.1.59
   Glyceraldehyde 3-Phosphate + NAD+ + Orthophosphate -> 3-Phospho-D-Glyceroyl Phosphate + H+ + NADH  (cytoplasm)
   Genes: Gapdh-ps15

58. Glyceraldehyde-3-phosphate dehydrogenase (reversible), EC 1.2.1.12, 1.2.1.59
   3-Phospho-D-Glyceroyl Phosphate + H+ + NADH -> Glyceraldehyde 3-Phosphate + NAD+ + Orthophosphate  (cytoplasm)
   Genes: Gapdh-ps15

59. Glyceraldehyde-3-phosphate dehydrogenase, EC 1.2.1.12, 1.2.1.59
   Glyceraldehyde 3-Phosphate + NAD+ + Orthophosphate + 0.0563189 prot_A0A0R4J0X7 -> 3-Phospho-D-Glyceroyl Phosphate + H+ + NADH  (cytoplasm)
   Genes: Gapdhs

60. Glyceraldehyde-3-phosphate dehydrogenase (reversible), EC 1.2.1.12, 1.2.1.59
   3-Phospho-D-Glyceroyl Phosphate + H+ + NADH + 0.179155 prot_A0A0R4J0X7 -> Glyceraldehyde 3-Phosphate + NAD+ + Orthophosphate  (cytoplasm)
   Genes: Gapdhs

61. Triose-phosphate isomerase (reversible), EC 5.3.1.1
   Glyceraldehyde 3-Phosphate + 0.000576605 prot_H7BXC3 -> Dihydroxyacetone Phosphate  (cytoplasm)
   Genes: Tpi1

62. Phosphoglycerate kinase (reversible), EC 2.7.2.3
   3-Phospho-D-Glyceroyl Phosphate + ADP + 0.00089505 prot_B0LAA9 -> 3-Phospho-D-Glycerate + ATP  (cytoplasm)
   Genes: Pgk1

63. Phosphoglycerate mutase (reversible), EC 5.4.2.1, 5.4.2.11, 5.4.2.12
   3-Phospho-D-Glycerate + 0.00260226 prot_P15327 -> 2-Phospho-D-Glycerate  (cytoplasm)
   Genes: Bpgm

64. Enolase, EC 4.2.1.11
   2-Phospho-D-Glycerate -> H2O + Phosphoenolpyruvate  (cytoplasm)
   Genes: Eno1b

65. DGTP:pyruvate 2-O-phosphotransferase, cytosol, EC 2.7.1.40
   Deoxyguanosine-5'-Diphosphate + H+ + Phosphoenolpyruvate + 0.0145105 prot_A7MCU9 -> Deoxyguanosine-5'-Triphosphate + Pyruvate  (cytoplasm)
   Genes: Pklr

66. L-lactate dehydrogenase (reversible), EC 1.1.1.27
   H+ + NADH + 0.0212487 prot_A0A0N4SVV8 + 0.0221931 prot_A0A1B0GQX5 + Pyruvate -> (S)-Lactate + NAD+  (cytoplasm)
   Genes: Ldhb and Ldha

67. L-lactate dehydrogenase, EC 1.1.1.27
   (S)-Lactate + NAD+ + 0.0903889 prot_A0A0N4SVV8 + 0.094406 prot_A0A1B0GQX5 -> H+ + NADH + Pyruvate  (cytoplasm)
   Genes: Ldhb and Ldha

68. L-lactate dehydrogenase (reversible), EC 1.1.1.27
   H+ + NADH + 0.0422433 prot_Q8BVP2 + Pyruvate -> (S)-Lactate + NAD+  (cytoplasm)
   Genes: Ldhal6b

69. L-lactate dehydrogenase, EC 1.1.1.27
   (S)-Lactate + NAD+ + 0.179697 prot_Q8BVP2 -> H+ + NADH + Pyruvate  (cytoplasm)
   Genes: Ldhal6b

70. L-lactate dehydrogenase (reversible), EC 1.1.1.27
   H+ + NADH + 0.0221931 prot_A0A1B0GQX5 + Pyruvate -> (S)-Lactate + NAD+  (cytoplasm)
   Genes: Ldha

71. L-lactate dehydrogenase, EC 1.1.1.27
   (S)-Lactate + NAD+ + 0.094406 prot_A0A1B0GQX5 -> H+ + NADH + Pyruvate  (cytoplasm)
   Genes: Ldha

72. L-lactate dehydrogenase (reversible), EC 1.1.1.27
   H+ + NADH + 0.0212487 prot_A0A0N4SVV8 + Pyruvate -> (S)-Lactate + NAD+  (cytoplasm)
   Genes: Ldhb

73. L-lactate dehydrogenase, EC 1.1.1.27
   (S)-Lactate + NAD+ + 0.0903889 prot_A0A0N4SVV8 -> H+ + NADH + Pyruvate  (cytoplasm)
   Genes: Ldhb

74. L-lactate dehydrogenase (reversible), EC 1.1.1.27
   H+ + NADH + 0.0252944 prot_D3YVR7 + Pyruvate -> (S)-Lactate + NAD+  (cytoplasm)
   Genes: Ldhc

75. L-lactate dehydrogenase, EC 1.1.1.27
   (S)-Lactate + NAD+ + 0.107598 prot_D3YVR7 -> H+ + NADH + Pyruvate  (cytoplasm)
   Genes: Ldhc

76. L-lactate dehydrogenase (reversible), EC 1.1.1.27
   H+ + NADH + 0.155637 prot_A0A140LHE8 + Pyruvate -> (S)-Lactate + NAD+  (cytoplasm)
   Genes: Uevld

77. L-lactate dehydrogenase, EC 1.1.1.27
   (S)-Lactate + NAD+ + 1.2013 prot_A0A140LHE8 -> H+ + NADH + Pyruvate  (cytoplasm)
   Genes: Uevld

78. Enolase (reversible), EC 4.2.1.11
   H2O + Phosphoenolpyruvate -> 2-Phospho-D-Glycerate  (cytoplasm)
   Genes: Eno1b

79. Enolase, EC 4.2.1.11
   2-Phospho-D-Glycerate + 0.160317 prot_P17182 -> H2O + Phosphoenolpyruvate  (cytoplasm)
   Genes: Eno1

80. Enolase (reversible), EC 4.2.1.11
   H2O + Phosphoenolpyruvate + 0.384348 prot_P17182 -> 2-Phospho-D-Glycerate  (cytoplasm)
   Genes: Eno1

81. Enolase, EC 4.2.1.11
   2-Phospho-D-Glycerate + 0.0700702 prot_J3QPZ9 -> H2O + Phosphoenolpyruvate  (cytoplasm)
   Genes: Eno3

82. Enolase (reversible), EC 4.2.1.11
   H2O + Phosphoenolpyruvate + 0.167987 prot_J3QPZ9 -> 2-Phospho-D-Glycerate  (cytoplasm)
   Genes: Eno3

83. Enolase, EC 4.2.1.11
   2-Phospho-D-Glycerate + 0.0345681 prot_A0A0N4SUI6 -> H2O + Phosphoenolpyruvate  (cytoplasm)
   Genes: Eno2

84. Enolase (reversible), EC 4.2.1.11
   H2O + Phosphoenolpyruvate + 0.361304 prot_A0A0N4SUI6 -> 2-Phospho-D-Glycerate  (cytoplasm)
   Genes: Eno2

85. Phosphoglycerate mutase, EC 5.4.2.1, 5.4.2.11, 5.4.2.12
   2-Phospho-D-Glycerate + 0.00260226 prot_P15327 -> 3-Phospho-D-Glycerate  (cytoplasm)
   Genes: Bpgm

86. Phosphoglycerate mutase (reversible), EC 5.4.2.1, 5.4.2.11, 5.4.2.12
   3-Phospho-D-Glycerate + 0.161185 prot_Q6NWV5 -> 2-Phospho-D-Glycerate  (cytoplasm)
   Genes: Pgam1

87. Phosphoglycerate mutase, EC 5.4.2.1, 5.4.2.11, 5.4.2.12
   2-Phospho-D-Glycerate + 0.183147 prot_Q6NWV5 -> 3-Phospho-D-Glycerate  (cytoplasm)
   Genes: Pgam1

88. Phosphoglycerate mutase (reversible), EC 5.4.2.1, 5.4.2.11, 5.4.2.12
   3-Phospho-D-Glycerate + 0.00250234 prot_Q5NCI4 -> 2-Phospho-D-Glycerate  (cytoplasm)
   Genes: Pgam2

89. Phosphoglycerate mutase, EC 5.4.2.1, 5.4.2.11, 5.4.2.12
   2-Phospho-D-Glycerate + 0.00250234 prot_Q5NCI4 -> 3-Phospho-D-Glycerate  (cytoplasm)
   Genes: Pgam2

90. Pyruvate kinase(2), EC 2.7.1.40
   H+ + Phosphoenolpyruvate + 0.0145105 prot_A7MCU9 + Uridine Diphosphate -> Pyruvate + Uridine-5'-TrIphosphate  (cytoplasm)
   Genes: Pklr

91. Pyruvate kinase(3), EC 2.7.1.40
   GDP + H+ + Phosphoenolpyruvate + 0.0145105 prot_A7MCU9 -> GTP + Pyruvate  (cytoplasm)
   Genes: Pklr

92. Phosphoenolpyruvate carboxykinase (GTP), EC 4.1.1.32
   GTP + Oxaloacetate + 0.356883 prot_Q8BSX3 -> CO2 + GDP + Phosphoenolpyruvate  (cytoplasm)
   Genes: Pck1

93. Pyruvate kinase(4), EC 2.7.1.40
   Cytidine-5'-DIphosphate + H+ + Phosphoenolpyruvate + 0.0145105 prot_A7MCU9 -> Cytidine-5'-Triphosphate + Pyruvate  (cytoplasm)
   Genes: Pklr

94. Pyruvate kinase, EC 2.7.1.40
   ADP + H+ + Phosphoenolpyruvate + 0.013594 prot_P52480 -> ATP + Pyruvate  (cytoplasm)
   Genes: Pkm

95. Pyruvate kinase, EC 2.7.1.40
   ADP + H+ + Phosphoenolpyruvate + 0.0145105 prot_A7MCU9 -> ATP + Pyruvate  (cytoplasm)
   Genes: Pklr

96. DATP:pyruvate O2-phosphotransferase Purine metabolism EC:2.7.1.40
   Deoxyadenosine Diphosphate + H+ + Phosphoenolpyruvate + 0.0145105 prot_A7MCU9 -> Deoxyadenosine Triphosphate + Pyruvate  (cytoplasm)
   Genes: Pklr

97. Glycolysis / Glyconeogenesis EC:2.7.1.1, EC 2.7.1.2
   Deoxyadenosine Triphosphate + D-Glucose + 0.0066568 prot_Q6LE83 -> Deoxyadenosine Diphosphate + D-Glucose 6-Phosphate + H+  (cytoplasm)
   Genes: Gck

98. Alpha-D-Glucose 6-Phosphate Ketol-Isomerase (reversible)
   D-Glucose 6-Phosphate + 0.00594444 prot_A0A0U1RQ18 -> Beta-D-Glucose-6-Phosphate  (cytoplasm)
   Genes: Gpi1

99. Alpha-D-Glucose 6-Phosphate Ketol-Isomerase
   Beta-D-Glucose-6-Phosphate + 0.00571581 prot_A0A0U1RQ18 -> D-Glucose 6-Phosphate  (cytoplasm)
   Genes: Gpi1

100. Glucose-6-phosphate isomerase, EC 5.3.1.9
   D-Glucose 6-Phosphate + 0.00594444 prot_A0A0U1RQ18 -> D-Fructose 6-Phosphate  (cytoplasm)
   Genes: Gpi1

101. Beta-D-Glucose 6-Phosphate Ketol-Isomerase (reversible)
   D-Fructose 6-Phosphate + 0.0091453 prot_A0A0U1RQ18 -> Beta-D-Glucose-6-Phosphate  (cytoplasm)
   Genes: Gpi1

102. Beta-D-Glucose 6-Phosphate Ketol-Isomerase
   Beta-D-Glucose-6-Phosphate + 0.00571581 prot_A0A0U1RQ18 -> D-Fructose 6-Phosphate  (cytoplasm)
   Genes: Gpi1

103. Phosphofructokinase, EC 2.7.1.11
   ATP + D-Fructose 6-Phosphate + 0.396051 prot_Q8C605 -> ADP + D-Fructose 1,6-Bisphosphate + H+  (cytoplasm)
   Genes: Pfkp

104. Fructose-bisphosphatase, EC 3.1.3.11
   D-Fructose 1,6-Bisphosphate + H2O + 3.97603 prot_P35846 -> D-Fructose 6-Phosphate + Orthophosphate  (cytoplasm)
   Genes: Fbp1

105. Phosphofructokinase, EC 2.7.1.11
   ATP + D-Fructose 6-Phosphate + 1.58074 prot_P12382 -> ADP + D-Fructose 1,6-Bisphosphate + H+  (cytoplasm)
   Genes: Pfkl

106. Fructose-bisphosphatase, EC 3.1.3.11
   D-Fructose 1,6-Bisphosphate + H2O + 1.73892 prot_Q05685 -> D-Fructose 6-Phosphate + Orthophosphate  (cytoplasm)
   Genes: Fbp2

107. Phosphofructokinase, EC 2.7.1.11
   ATP + D-Fructose 6-Phosphate + 0.395185 prot_P12382 + 0.396051 prot_Q8C605 -> ADP + D-Fructose 1,6-Bisphosphate + H+  (cytoplasm)
   Genes: Pfkp and Pfkl

108. Phosphofructokinase, EC 2.7.1.11
   ATP + D-Fructose 6-Phosphate + 0.394764 prot_P47857 + 0.396051 prot_Q8C605 -> ADP + D-Fructose 1,6-Bisphosphate + H+  (cytoplasm)
   Genes: Pfkp and Pfkm

109. Phosphofructokinase, EC 2.7.1.11
   ATP + D-Fructose 6-Phosphate + 1.57906 prot_P47857 -> ADP + D-Fructose 1,6-Bisphosphate + H+  (cytoplasm)
   Genes: Pfkm

110. Phosphofructokinase, EC 2.7.1.11
   ATP + D-Fructose 6-Phosphate + 1.18556 prot_P12382 + 0.394764 prot_P47857 -> ADP + D-Fructose 1,6-Bisphosphate + H+  (cytoplasm)
   Genes: Pfkl and Pfkm

111. Phosphofructokinase, EC 2.7.1.11
   ATP + D-Fructose 6-Phosphate + 1.18556 prot_P12382 + 0.394764 prot_P47857 -> ADP + D-Fructose 1,6-Bisphosphate + H+  (cytoplasm)
   Genes: Pfkm and Pfkl

112. Glucose-6-phosphate isomerase (reversible), EC 5.3.1.9
   D-Fructose 6-Phosphate + 0.0091453 prot_A0A0U1RQ18 -> D-Glucose 6-Phosphate  (cytoplasm)
   Genes: Gpi1

113. Phosphoglucomutase (reversible), EC 5.4.2.2, 5.4.2.5, 5.4.2.8
   D-Glucose 6-Phosphate + 3.03856 prot_A2CEK3 -> D-Glucose 1-Phosphate  (cytoplasm)
   Genes: Pgm1

114. Phosphoglucomutase, EC 5.4.2.2, 5.4.2.5, 5.4.2.8
   D-Glucose 1-Phosphate + 1.92241 prot_A2CEK3 -> D-Glucose 6-Phosphate  (cytoplasm)
   Genes: Pgm1

115. Phosphoglucomutase (reversible), EC 5.4.2.2, 5.4.2.5, 5.4.2.8
   D-Glucose 6-Phosphate + 3.03856 prot_A2CEK3 -> D-Glucose 1-Phosphate  (cytoplasm)
   Genes: Pgm2

116. Phosphoglucomutase, EC 5.4.2.2, 5.4.2.5, 5.4.2.8
   D-Glucose 1-Phosphate + 1.92241 prot_A2CEK3 -> D-Glucose 6-Phosphate  (cytoplasm)
   Genes: Pgm2

117. Glycolysis / Glyconeogenesis EC:2.7.1.1, EC 2.7.1.2
   Deoxyadenosine Triphosphate + D-Glucose + 18.1358 prot_B4YB29 -> Deoxyadenosine Diphosphate + D-Glucose 6-Phosphate + H+  (cytoplasm)
   Genes: Hk1

118. Glycolysis / Glyconeogenesis EC:2.7.1.1, EC 2.7.1.2
   Deoxyadenosine Triphosphate + D-Glucose + 0.00170162 prot_E9Q9M6 -> Deoxyadenosine Diphosphate + D-Glucose 6-Phosphate + H+  (cytoplasm)
   Genes: Hk2

119. Glycolysis / Glyconeogenesis EC:2.7.1.1, EC 2.7.1.2
   Deoxyadenosine Triphosphate + D-Glucose + 0.0114455 prot_D3Z2E4 -> Deoxyadenosine Diphosphate + D-Glucose 6-Phosphate + H+  (cytoplasm)
   Genes: Hk3

120. Phosphoglycerate kinase (reversible), EC 2.7.2.3
   3-Phospho-D-Glyceroyl Phosphate + ADP + 455.486 prot_A0A0A6YX61 -> 3-Phospho-D-Glycerate + ATP  (cytoplasm)
   Genes: Mia3

121. Phosphoglycerate kinase (reversible), EC 2.7.2.3
   3-Phospho-D-Glyceroyl Phosphate + ADP + 0.00473193 prot_P09041 -> 3-Phospho-D-Glycerate + ATP  (cytoplasm)
   Genes: Pgk2

122. Diphosphoglycerate phosphatase
   2,3-Bisphosphonato-D-Glycerate + H2O + 0.00260226 prot_P15327 -> 3-Phospho-D-Glycerate + Orthophosphate  (cytoplasm)
   Genes: Bpgm

123. Diphosphoglycerate phosphatase
   2,3-Bisphosphonato-D-Glycerate + H2O + 0.382393 prot_Q6NWV5 -> 3-Phospho-D-Glycerate + Orthophosphate  (cytoplasm)
   Genes: Pgam1

124. Diphosphoglycerate phosphatase
   2,3-Bisphosphonato-D-Glycerate + H2O + 0.00250234 prot_Q5NCI4 -> 3-Phospho-D-Glycerate + Orthophosphate  (cytoplasm)
   Genes: Pgam2

125. Hexokinase (D-glucose:ATP), EC 2.7.1.1, 2.7.1.2
   ATP + D-Glucose + 18.1358 prot_B4YB29 -> ADP + D-Glucose 6-Phosphate + H+  (cytoplasm)
   Genes: Hk1

126. Hexokinase (D-glucose:ATP), EC 2.7.1.1, 2.7.1.2
   ATP + D-Glucose + 0.533934 prot_Q91W97 -> ADP + D-Glucose 6-Phosphate + H+  (cytoplasm)
   Genes: Hkdc1

127. Hexokinase (D-glucose:ATP), EC 2.7.1.1, 2.7.1.2
   ATP + D-Glucose + 0.0066568 prot_Q6LE83 -> ADP + D-Glucose 6-Phosphate + H+  (cytoplasm)
   Genes: Gck

128. Hexokinase (D-glucose:ATP), EC 2.7.1.1, 2.7.1.2
   ATP + D-Glucose + 0.00170162 prot_E9Q9M6 -> ADP + D-Glucose 6-Phosphate + H+  (cytoplasm)
   Genes: Hk2

129. Hexokinase (D-glucose:ATP), EC 2.7.1.1, 2.7.1.2
   ATP + D-Glucose + 0.0120294 prot_D3Z2E4 -> ADP + D-Glucose 6-Phosphate + H+  (cytoplasm)
   Genes: Hk3

130. Pyruvate dehydrogenase, EC 1.2.1.51, 1.2.4.1, 1.8.1.4, 2.3.1.12
   CoA [mitochondrion] + NAD+ [mitochondrion] + 0.0915713 prot_A2AWH7 [cytoplasm] + 0.17252 prot_P35487 [cytoplasm] + 0.216973 prot_Q3TIE8 [cytoplasm] + 0.269997 prot_Q8BMF4 [cytoplasm] + 0.154733 prot_Q9D051 [cytoplasm] + Pyruvate [mitochondrion] -> Acetyl Coenzyme A [mitochondrion] + CO2 [mitochondrion] + NADH [mitochondrion]
   Genes: Dld and Pdhx and Pdha2 and Pdhb and Dlat

131. Pyruvate dehydrogenase, EC 1.2.1.51, 1.2.4.1, 1.8.1.4, 2.3.1.12
   CoA [mitochondrion] + NAD+ [mitochondrion] + 0.0915713 prot_A2AWH7 [cytoplasm] + 0.171801 prot_P35486 [cytoplasm] + 0.216973 prot_Q3TIE8 [cytoplasm] + 0.269997 prot_Q8BMF4 [cytoplasm] + 0.154733 prot_Q9D051 [cytoplasm] + Pyruvate [mitochondrion] -> Acetyl Coenzyme A [mitochondrion] + CO2 [mitochondrion] + NADH [mitochondrion]
   Genes: Dld and Pdhx and Pdha1 and Pdhb and Dlat

132. Phosphoenolpyruvate carboxykinase (GTP), EC 4.1.1.32
   GTP [mitochondrion] + Oxaloacetate [mitochondrion] + 0.0178565 prot_A0PJG3 [cytoplasm] -> CO2 [mitochondrion] + GDP [mitochondrion] + Phosphoenolpyruvate [mitochondrion]
   Genes: Pck2

133. Phosphoenolpyruvate carboxykinase (GTP), EC 4.1.1.32
   GTP [mitochondrion] + Oxaloacetate [mitochondrion] + 0.356883 prot_Q8BSX3 [cytoplasm] -> CO2 [mitochondrion] + GDP [mitochondrion] + Phosphoenolpyruvate [mitochondrion]
   Genes: Pck1

134. Glycolysis / Glyconeogenesis EC:2.7.1.1
   D-Glucose + Iinosine-5'-Triphosphate + 0.0066568 prot_Q6LE83 -> D-Glucose 6-Phosphate + H+ + Inosine-5'-Diphosphate  (cytoplasm)
   Genes: Gck

135. Glycolysis / Glyconeogenesis EC:2.7.1.1
   D-Glucose + Iinosine-5'-Triphosphate + 18.1358 prot_B4YB29 -> D-Glucose 6-Phosphate + H+ + Inosine-5'-Diphosphate  (cytoplasm)
   Genes: Hk1

136. Glycolysis / Glyconeogenesis EC:2.7.1.1
   D-Glucose + Iinosine-5'-Triphosphate + 0.00170162 prot_E9Q9M6 -> D-Glucose 6-Phosphate + H+ + Inosine-5'-Diphosphate  (cytoplasm)
   Genes: Hk2

137. Glycolysis / Glyconeogenesis EC:2.7.1.1
   D-Glucose + Iinosine-5'-Triphosphate + 0.0120294 prot_D3Z2E4 -> D-Glucose 6-Phosphate + H+ + Inosine-5'-Diphosphate  (cytoplasm)
   Genes: Hk3

138. Carbamoyl phosphate phosphotransferase, endoplasmic reticulum
   Carbamoyl Phosphate [endoplasmic_reticulum] + D-Glucose [endoplasmic_reticulum] + H+ [endoplasmic_reticulum] + 0.0160607 prot_P35576 [cytoplasm] -> CO2 [endoplasmic_reticulum] + D-Glucose 6-Phosphate [endoplasmic_reticulum] + Ammonium [endoplasmic_reticulum]
   Genes: G6pc1

139. Glucose-6-phosphate phosphatase, edoplasmic reticular, EC 3.1.3.58, 3.1.3.9
   D-Glucose 6-Phosphate [endoplasmic_reticulum] + H2O [endoplasmic_reticulum] + 0.0161433 prot_Q9Z186 [cytoplasm] -> D-Glucose [endoplasmic_reticulum] + Orthophosphate [endoplasmic_reticulum]
   Genes: G6pc2

140. Carbamoyl phosphate phosphotransferase, endoplasmic reticulum
   Carbamoyl Phosphate [endoplasmic_reticulum] + D-Glucose [endoplasmic_reticulum] + H+ [endoplasmic_reticulum] + 0.0161433 prot_Q9Z186 [cytoplasm] -> CO2 [endoplasmic_reticulum] + D-Glucose 6-Phosphate [endoplasmic_reticulum] + Ammonium [endoplasmic_reticulum]
   Genes: G6pc2

141. Glucose-6-phosphate phosphatase, edoplasmic reticular, EC 3.1.3.58, 3.1.3.9
   D-Glucose 6-Phosphate [endoplasmic_reticulum] + H2O [endoplasmic_reticulum] + 0.0160607 prot_P35576 [cytoplasm] -> D-Glucose [endoplasmic_reticulum] + Orthophosphate [endoplasmic_reticulum]
   Genes: G6pc1

142. Carbamoyl phosphate phosphotransferase, endoplasmic reticulum
   Carbamoyl Phosphate [endoplasmic_reticulum] + D-Glucose [endoplasmic_reticulum] + H+ [endoplasmic_reticulum] + 0.0153897 prot_Q6NSQ9 [cytoplasm] -> CO2 [endoplasmic_reticulum] + D-Glucose 6-Phosphate [endoplasmic_reticulum] + Ammonium [endoplasmic_reticulum]
   Genes: G6pc3

143. Glucose-6-phosphate phosphatase, edoplasmic reticular, EC 3.1.3.58, 3.1.3.9
   D-Glucose 6-Phosphate [endoplasmic_reticulum] + H2O [endoplasmic_reticulum] + 0.0153897 prot_Q6NSQ9 [cytoplasm] -> D-Glucose [endoplasmic_reticulum] + Orthophosphate [endoplasmic_reticulum]
   Genes: G6pc3

144. (S)-Lactate:NAD+ oxidoreductase Glycolysis / Gluconeogenesis / Pyruvate metabolism EC:1.1.1.27
   (S)-Lactate [peroxisome] + NAD+ [peroxisome] + 0.0903889 prot_A0A0N4SVV8 [cytoplasm] -> H+ [peroxisome] + NADH [peroxisome] + Pyruvate [peroxisome]
   Genes: Ldhb

145. (S)-Lactate:NAD+ oxidoreductase Glycolysis / Gluconeogenesis / Pyruvate metabolism EC:1.1.1.27 (reversible)
   H+ [peroxisome] + NADH [peroxisome] + 0.0212487 prot_A0A0N4SVV8 [cytoplasm] + Pyruvate [peroxisome] -> (S)-Lactate [peroxisome] + NAD+ [peroxisome]
   Genes: Ldhb

146. (S)-Lactate:NAD+ oxidoreductase Glycolysis / Gluconeogenesis / Pyruvate metabolism EC:1.1.1.27
   (S)-Lactate [peroxisome] + NAD+ [peroxisome] + 0.094406 prot_A0A1B0GQX5 [cytoplasm] -> H+ [peroxisome] + NADH [peroxisome] + Pyruvate [peroxisome]
   Genes: Ldha

147. (S)-Lactate:NAD+ oxidoreductase Glycolysis / Gluconeogenesis / Pyruvate metabolism EC:1.1.1.27 (reversible)
   H+ [peroxisome] + NADH [peroxisome] + 0.0221931 prot_A0A1B0GQX5 [cytoplasm] + Pyruvate [peroxisome] -> (S)-Lactate [peroxisome] + NAD+ [peroxisome]
   Genes: Ldha

148. (S)-Lactate:NAD+ oxidoreductase Glycolysis / Gluconeogenesis / Pyruvate metabolism EC:1.1.1.27
   (S)-Lactate [peroxisome] + NAD+ [peroxisome] + 0.107598 prot_D3YVR7 [cytoplasm] -> H+ [peroxisome] + NADH [peroxisome] + Pyruvate [peroxisome]
   Genes: Ldhc

149. (S)-Lactate:NAD+ oxidoreductase Glycolysis / Gluconeogenesis / Pyruvate metabolism EC:1.1.1.27 (reversible)
   H+ [peroxisome] + NADH [peroxisome] + 0.0252944 prot_D3YVR7 [cytoplasm] + Pyruvate [peroxisome] -> (S)-Lactate [peroxisome] + NAD+ [peroxisome]
   Genes: Ldhc

150. Sn-Glycerol-3-phosphate:NAD+ 2-oxidoreductase Glycerophospholipid metabolism EC:1.1.1.8, EC 1.1.1.94
   Glycerol 3-Phosphate [peroxisome] + NAD+ [peroxisome] + 0.0250933 prot_E0CXN5 [cytoplasm] -> Dihydroxyacetone Phosphate [peroxisome] + H+ [peroxisome] + NADH [peroxisome]
   Genes: Gpd1

151. Sn-Glycerol-3-phosphate:NAD+ 2-oxidoreductase Glycerophospholipid metabolism EC:1.1.1.8 (reversible), EC 1.1.1.94
   Dihydroxyacetone Phosphate [peroxisome] + H+ [peroxisome] + NADH [peroxisome] + 0.0250933 prot_E0CXN5 [cytoplasm] -> Glycerol 3-Phosphate [peroxisome] + NAD+ [peroxisome]
   Genes: Gpd1